Nicotinate and nicotinamide metabolism in Anaerotruncus colihominis
Subsystem of 169435.91 (emmamglass/ProbioticsAndWomensHealth), a genome-scale metabolic model of Anaerotruncus colihominis. It holds 25 reactions and 33 genes.
The model file names no subsystems; reactions are grouped by the subsystem or pathway that their identifiers have in BiGG, VMH, KEGG or MetaCyc, so a group may be only a fragment of its pathway.
The model names genes by KEGG entries, such as bvl:BF3285c1_1882. These are probably homologs, not this organism's own genes.

reaction | equation | compartment | EC | gene rule | PMID
rxn07775_c: (S)-2-hydroxymethylglutarate:NAD+ oxidoreductase | 2-Formylglutarate + NADH + H+ ⇌ (S)-2-(Hydroxymethyl)glutarate + NAD | cytosol | 1.1.1.291 | ag:ABC88394 | -
rxn38181_c: NAD diphosphatase | H2O + NAD → AMP + 2 H+ + Nicotinamide ribonucleotide | cytosol | 3.6.1.22, 3.6.1.9 | bvl:BF3285c1_1882 | -
rxn35311_c: Atp:Nicotinamide-Nucleotide Adenylyltransferase, Nucleus | Nicotinamide ribonucleotide + ATP ⇌ NAD + PPi | cytosol | 2.7.7.1, 2.7.7.18 | smf:Smon_0517 or mul:MUL_3692 or sfc:Spiaf_1881 or ccel:CCDG5_0474 or bagr:BA6348_21110 or eha:Ethha_0325 | -
rxn01671_c: ATP:N-ribosylnicotinamide 5'-phosphotransferase | N-Ribosylnicotinamide + ATP ⇌ ADP + H+ + Nicotinamide ribonucleotide | cytosol | 2.7.1.22 | smf:Smon_0517 or bagr:BA6348_21110 | -
rxn01669_c: Nicotinamide-D-ribonucleotide amidohydrolase | H2O + Nicotinamide ribonucleotide ⇌ NH3 + Nicotinate ribonucleotide | cytosol | 3.5.1.42 | cmiu:B1H56_03590 or capr:EQM14_15610 | -
rxn35310_c: Atp:Nicotinamide-Nucleotide Adenylyltransferase, Nucleus | Nicotinate ribonucleotide + ATP → Deamido-NAD + PPi | cytosol | 2.7.7.1, 2.7.7.18 | smf:Smon_0517 or mul:MUL_3692 or sfc:Spiaf_1881 or ccel:CCDG5_0474 or bagr:BA6348_21110 or eha:Ethha_0325 | -
rxn02154_c: Deamino-NAD+ nucleotidohydrolase | H2O + Deamido-NAD ⇌ AMP + 2 H+ + Nicotinate ribonucleotide | cytosol | 3.6.1.22, 3.6.1.9 | bvl:BF3285c1_1882 | -
rxn31946_c: Nicotinate Phosphoribosyltransferase | PPi + Nicotinate ribonucleotide ⇌ PRPP + Niacin | cytosol | 2.4.2.11 | aaxa:NCTC10138_01451 or ccl:Clocl_0991 | -
rxn01647_c: Nicotinate D-ribonucleoside:orthophosphate ribosyltransferase | Nicotinate D-ribonucleoside + Phosphate ⇌ H+ + Niacin + Ribose 1-phosphate | cytosol | 2.4.2.1 | csh:Closa_3404 | -
rxn01261_c: nicotinate:NADP+ 6-oxidoreductase (hydroxylating) | H2O + NADP + Niacin ⇌ 6-Hydroxynicotinate + NADPH + H+ | cytosol | 1.17.1.5 | cpat:CLPA_c02880 or tep:TepRe1_0412 or ag:ABC88397 or ag:ABC88396 | -
rxn06329_c: 1,4,5,6-Tetrahydro-6-oxonicotinate:ferredoxin oxidoreductase | 2 H+ + 6-Hydroxynicotinate + Reducedferredoxin ⇌ 1,4,5,6-Tetrahydro-6-oxonicotinate + Oxidizedferredoxin | cytosol | 1.3.7.1 | ag:ABC88393 | -
rxn38280_c: Nicotinamidase | H2O + Nicotinamide ⇌ NH3 + Niacin | cytosol | 3.5.1.19, 3.5.1.4 | rbp:B6259_04200 | -
rxn01646_c: N-Ribosylnicotinamide:orthophosphate ribosyltransferase | Phosphate + N-Ribosylnicotinamide ⇌ Nicotinamide + H+ + Ribose 1-phosphate | cytosol | 2.4.2.1 | csh:Closa_3404 | -
rxn02400_c: Nicotinate D-ribonucleotide phosphohydrolase | H2O + Nicotinate ribonucleotide → Phosphate + Nicotinate D-ribonucleoside | cytosol | 3.1.3.5 | agt:EYD00_17290 or bih:BIP78_1623 or tco:Theco_3574 | -
rxn33083_c: Nad(+) Synthase (Glutamine-Hydrolysing) | H2O + ATP + L-Glutamine + Deamido-NAD → NAD + PPi + AMP + L-Glutamate + 2 H+ | cytosol | 6.3.5.1 | cpor:BED41_01070 | -
rxn30860_c: Nicotinamide ribonucleotide phosphohydrolase | H2O + Nicotinamide ribonucleotide ⇌ Phosphate + N-Ribosylnicotinamide | cytosol | 3.1.3.5 | agt:EYD00_17290 or bih:BIP78_1623 or tco:Theco_3574 | -
rxn15165_c: N-ribosylnicotinamide ribohydrolase | H2O + N-Ribosylnicotinamide → beta-D-Ribofuranose + H+ + Nicotinamide | cytosol | 3.2.2.-, 3.2.2.1 | smw:SMWW4_v1c46430 | -
rxn07774_c: 6-oxo-1,4,5,6-tetrahydronicotinate amidohydrolase | 2-Formylglutarate + NH3 → 1,4,5,6-Tetrahydro-6-oxonicotinate + 2 H2O | cytosol | 3.5.2.18 | ag:ABC88401 or tep:TepRe1_0414 | -
rxn00987_c: 2,3-Dimethylmalate pyruvate-lyase | 2,3-Dimethylmalate ⇌ Pyruvate + Propionate | cytosol | 4.1.3.32 | ag:ABC88406 | -
rxn38696_c: Rxnbwi-19.X | ATP + NAD ⇌ NADP + ADP + H+ | cytosol | 2.7.1.23 | ruj:E5Z56_09190 | -
rxn05117_c: L-aspartate:NADP+ oxidoreductase (deaminating) | NADP + L-Aspartate ⇌ Iminoaspartate + NADPH + H+ | cytosol | 1.4.1.21 | piv:NCTC13079_01117 | -
rxn05119_c: L-aspartate:NAD+ oxidoreductase (deaminating) | NAD + L-Aspartate ⇌ NADH + H+ + Iminoaspartate | cytosol | 1.4.1.21 | piv:NCTC13079_01117 | -
rxn02756_c: 2-methyleneglutarate carboxy-methylenemethylmutase | 2-Methyleneglutarate ⇌ Methylitaconate | cytosol | 5.4.99.4 | ag:CAA54625 | -
rxn02204_c: Methylitaconate delta2-delta3-isomerase | Methylitaconate ⇌ Dimethylmaleic acid | cytosol | 5.3.3.6 | ag:ABC88404 | -
rxn20003_c: L-Aspartate Oxidase | O2 + L-Aspartate → H2O2 + Iminoaspartate | cytosol | 1.4.3.16 | rsk:RSKD131_4239 or chn:A605_02910 | -